OtherAsp_10_50_loc (panAsp-GEM): Drug metabolism - other enzymes
Organism: Aspergillus
5 reactions and 3 genes.

1. 5'-deoxy-5-fluorocytidine aminohydrolase (R08221), EC 3.5.4.5
   H2O + 5'-Deoxy-5-fluorocytidine -> Ammonia + 5'-Deoxy-5-fluorouridine  (cytoplasm)
   Genes: cluster_14539
   Note: Included by getKEGGModelForOrganism (using HMMs)

2. 6-mercaptopurin:oxygen oxidoreductase (R08235), EC 1.17.3.2
   2 H2O + 2 Oxygen + 6-Mercaptopurine -> 2 Hydrogen peroxide + 6-Thiourate  (cytoplasm)
   Genes: cluster_1078
   Note: Included by getKEGGModelForOrganism (using HMMs)

3. capecitabine hydrolase (R08220_Extracellular), EC 3.1.1.1
   H2O + Capecitabine -> CO2 + 5'-Deoxy-5-fluorocytidine + 1-Pentanol  (extracellular)
   Genes: cluster_13636
   Note: Included by getKEGGModelForOrganism (using HMMs)

4. rxn12028 (R08255_Extracellular), EC 3.1.1.1
   H2O + Irinotecan -> SN-38 + 1,4'-Bipiperidine-1'-carboxylic acid  (extracellular)
   Genes: cluster_13636
   Note: Included by getKEGGModelForOrganism (using HMMs)

5. rxn12030 (R08258_Extracellular), EC 3.1.1.1
   H2O + NPC -> SN-38 + 4-Amino-1-piperidinecarboxylic acid  (extracellular)
   Genes: cluster_13636
   Note: Included by getKEGGModelForOrganism (using HMMs)

Genes: cluster_14539, cluster_1078, cluster_13636